One subsystem of Path2Models BMID000000142458, a genome-scale metabolic model of Propionibacterium acnes ATCC 11828: 13 reactions and 4 genes.
The model assigns no subsystems; reactions are grouped by the KEGG pathway of their KEGG reaction, so a group may be only a fragment of its pathway. Arrows are two-way because the pipeline did not curate directions.

reaction | equation | compartment | EC | gene rule | PMID
Succinate-semialdehyde:NAD+ oxidoreductase | 2 H(+) + NADH(2-) + succinate(2-) <-> 4-oxobutanoate + H2O + NAD(+) | intracellular | 1.2.1.16, 1.2.1.24 | TIIST44_05005 | -
Succinate-semialdehyde:NADP+ oxidoreductase | 2 H(+) + succinate(2-) + NADPH <-> 4-oxobutanoate + H2O + NADP(+) | intracellular | 1.2.1.16, 1.2.1.79 | TIIST44_05005 | -
L-Normetanephrine:oxygen oxidoreductase (deaminating) (copper-containing) | H2O + dioxygen + L-Normetanephrine <-> NH4(+) + 3-methoxy-4-hydroxyphenylglycolaldehyde + hydrogen peroxide | intracellular | 1.4.3.4 | TIIST44_05945 | -
L-Metanephrine:oxygen oxidoreductase (deaminating) (flavin-containing) | H(+) + H2O + dioxygen + Metanephrine <-> H(+) + 3-methoxy-4-hydroxyphenylglycolaldehyde + hydrogen peroxide + methylammonium | intracellular | 1.4.3.4 | TIIST44_05945 | -
4-[(1R)-1-Hydroxy-2-(methylamino)ethyl]-1,2-benzenediol:oxygen oxidoreductase(deaminating)(flavin-containing) | H2O + R-adrenaline + dioxygen <-> 3,4-dihydroxymandelaldehyde + hydrogen peroxide + methylammonium | intracellular | 1.4.3.4 | TIIST44_05945 | -
4-[(1R)-2-Amino-1-hydroxyethyl]-1,2-benzenediol:oxygen oxidoreductase(deaminating)(flavin-containing) | H(+) + H2O + dioxygen + noradrenaline <-> H(+) + NH4(+) + 3,4-dihydroxymandelaldehyde + hydrogen peroxide | intracellular | 1.4.3.4 | TIIST44_05945 | -
4-(2-Aminoethyl)-1,2-benzenediol:oxygen oxidoreductase(deaminating)(flavin-containing) | H2O + dopamine + dioxygen <-> 3,4-dihydroxyphenylacetaldehyde + NH4(+) + hydrogen peroxide | intracellular | 1.4.3.21, 1.4.3.4, 1.4.3.6, 1.4.9.2 | TIIST44_05945 | -
3-Methoxytyramine:oxygen oxidoreductase (deaminating) (copper-containing) | H2O + 3-methoxytyramine + dioxygen <-> NH4(+) + hydrogen peroxide + (4-hydroxy-3-methoxyphenyl)acetaldehyde | intracellular | 1.4.3.4 | TIIST44_05945 | -
Tyramine:oxygen oxidoreductase(deaminating)(flavin-containing) | H2O + dioxygen + tyramine <-> NH4(+) + hydrogen peroxide + (4-hydroxyphenyl)acetaldehyde | intracellular | 1.4.3.21, 1.4.3.22, 1.4.3.4, 1.4.3.6, 1.4.9.2 | TIIST44_05945 | -
L-Tyrosine:oxygen oxidoreductase (deaminating) | H(+) + H2O + dioxygen + L-tyrosine zwitterion <-> H(+) + NH4(+) + 3-(4-hydroxyphenyl)pyruvate + hydrogen peroxide | intracellular | 1.4.3.2 | TIIST44_08870 | -
L-tyrosine:2-oxoglutarate aminotransferase | 2-oxoglutarate + L-tyrosine zwitterion <-> 3-(4-hydroxyphenyl)pyruvate + L-glutamate | intracellular | 2.6.1.1, 2.6.1.5, 2.6.1.57, 2.6.1.9 | TIIST44_08870 | -
L-tyrosine:pyruvate aminotransferase | pyruvate + L-tyrosine zwitterion <-> 3-(4-hydroxyphenyl)pyruvate + L-alanine zwitterion | intracellular | 2.6.1.58 | TIIST44_08870 | -
3-Maleylpyruvate cis-trans-isomerase | 3-maleylpyruvate <-> 3-fumarylpyruvate | intracellular | 5.2.1.2, 5.2.1.4 | TIIST44_10440 | -

Genes: TIIST44_05005, TIIST44_05945, TIIST44_10440, TIIST44_08870

Subsystem: Tyrosine metabolism